One subsystem of KG10 (YunliEricHsieh/IMIC), a genome-scale metabolic model of an organism or community that the file does not name: 5 reactions and 7 genes.
The model file names no subsystems; reactions are grouped by the subsystem or pathway that their identifiers have in BiGG, VMH, KEGG or MetaCyc, so a group may be only a fragment of its pathway.

1. acetyl-CoA:glyoxylate C-acetyltransferase (thioester-hydrolysing, carboxymethyl-forming), EC 4.1.3.2, 2.3.3.9
   H2O + Acetyl-CoA + Glyoxalate -> CoA + H+ + L-Malate  (cytosol)
   Genes: gene-HLX51_12715

2. (S)-Malate:(acceptor) oxidoreductase, EC 1.1.5.4
   FAD + H+ + L-Malate <-> Oxaloacetate + FADH2  (cytosol)
   Genes: gene-HLX51_08685

3. (S)-Malate:NADP+ oxidoreductase(oxaloacetate-decarboxylating), EC 1.1.1.40
   NADP + L-Malate -> NADPH + CO2 + Pyruvate  (cytosol)
   Genes: gene-HLX51_10505

4. ATP:pyruvate,water phosphotransferase, EC 2.7.9.2
   H2O + ATP + Pyruvate -> Phosphate + AMP + Phosphoenolpyruvate + 3 H+  (cytosol)
   Genes: gene-HLX51_13235 or gene-HLX51_13230

5. (S)-Lactate:ferricytochrome-c 2-oxidoreductase, EC 1.1.2.3
   Pyruvate + 2 H+ + 2 Cytochrome c2+ -> 2 Cytochrome c3+ + L-Lactate  (cytosol)
   Genes: gene-HLX51_04905 and gene-HLX51_13630

Subsystem: Pyruvate metabolism